# Aminobenzoate degradation - Aminobacter sp. NyZ550
KEGG pathway amio00627
Organism: Aminobacter sp. NyZ550 (Prokaryotes > Bacteria > Alphaproteobacteria > Aminobacter)
Genes are placed on KEGG's reference pathway by orthology. The organism may not use every step.
Only part of this genome's gene assignments is listed here.
Class: Metabolism > Xenobiotics biodegradation and metabolism

[Reactions]
- Benzonitrile => Benzamide. Benzonitrile + H2O <=> Benzamide (R05596, EC 4.2.1.84). Catalysed by nitrile hydratase subunit alpha: nthA (N7E70_013530); nitrile hydratase subunit beta: nthB (N7E70_013535).
- Benzamide => Benzoate. Benzamide + H2O <=> Benzoate + Ammonia (R05590, EC 3.5.1.4). Catalysed by amidase: N7E70_001720.
- 4-[2-(5-Carboxy-2-hydroxy-3-methoxyphenyl)-2-oxoethylidene]-2-hydroxy-2-pentenedioate => 5-Carboxyvanillic acid. 4-[2-(5-Carboxy-2-hydroxy-3-methoxyphenyl)-2-oxoethylidene]-2-hydroxy-2-pentenedioate + H2O <=> 5-Carboxyvanillic acid + 4-Methylene-2-oxoglutarate (R09277). Catalysed by OH-DDVA meta-cleavage compound hydrolase: N7E70_029685.
